Cardiolipin Biosynthesis CL(18:2(9Z,12Z)/18:1(9Z)/16:0/18:1(9Z)) (SMP0657302)

Organism: Rattus norvegicus
Category: Metabolite Pathway / Metabolic
Propagated by homology from SMP0217401

Summary:
Cardiolipin (CL) is an important component of the inner mitochondrial membrane where it constitutes about 20% of the total lipid composition. It is essential for the optimal function of numerous enzymes that are involved in mitochondrial energy metabolism (Wikipedia). Cardiolipin biosynthesis occurs mainly in the mitochondria, but there also exists an alternative synthesis route for CDP-diacylglycerol that takes place in the endoplasmic reticulum. This second route may supplement this pathway. All membrane-localized enzymes are coloured dark green in the image. First, dihydroxyacetone phosphate (or glycerone phosphate) from glycolysis is used by the cytosolic enzyme glycerol-3-phosphate dehydrogenase [NAD(+)] to synthesize sn-glycerol 3-phosphate. Second, the mitochondrial outer membrane enzyme glycerol-3-phosphate acyltransferase esterifies an acyl-group to the sn-1 position of sn-glycerol 3-phosphate to form 1-acyl-sn-glycerol 3-phosphate (lysophosphatidic acid or LPA). Third, the enzyme 1-acyl-sn-glycerol-3-phosphate acyltransferase converts LPA into phosphatidic acid (PA or 1,2-diacyl-sn-glycerol 3-phosphate) by esterifying an acyl-group to the sn-2 position of the glycerol backbone. PA is then transferred to the inner mitochondrial membrane to continue cardiolipin synthesis. Fourth, magnesium-dependent phosphatidate cytidylyltransferase catalyzes the conversion of PA into CDP-diacylglycerol. Fifth, CDP-diacylglycerol--glycerol-3-phosphate 3-phosphatidyltransferase synthesizes phosphatidylglycerophosphate (PGP). Sixth, phosphatidylglycerophosphatase and protein-tyrosine phosphatase dephosphorylates PGP to form phosphatidylglycerol (PG). Last, cardiolipin synthase catalyzes the synthesis of cardiolipin by transferring a phosphatidyl group from a second CDP-diacylglycerol to PG. It requires a divalent metal cation cofactor.

References:
PMID 15057822, PMID 22673903, PMID 15489334, PMID 15632090